blankName (saracardoso/Metabolic_Models): Androgen metabolism
Organism: Homo sapiens
29 reactions and 23 genes.

- H+ + NADPH + O2 + pregnenolone => 17alpha-hydroxypregnenolone + H2O + NADP+ in the endoplasmic reticulum. MAR01945 (EC 1.14.99.9), encoded by CYP17A1. Closed in the default model.
- 17alpha-hydroxypregnenolone + NADPH + O2 <=> acetate + dehydroepiandrosterone + H2O + NADP+ in the endoplasmic reticulum. MAR01960 (EC 1.14.99.-), encoded by CYP17A1 or BCO2. PMID 7578007, 10049998, 7578007, 10049998.
- dehydroepiandrosterone + NAD+ => 5-androstene-3,17-dione + H+ + NADH in the endoplasmic reticulum. MAR01968 (EC 1.1.1.145), encoded by HSD3B1 or HSD3B2. Closed in the default model.
- 5-androstene-3,17-dione + H+ + NAD+ => 4-androstene-3,17-dione + NADH in the endoplasmic reticulum. MAR01971 (EC 5.3.3.1), encoded by HSD3B1 or HSD3B2. PMID 2243100, 9536209. Closed in the default model.
- 4-androstene-3,17-dione + H+ + NADPH => NADP+ + testosterone in the endoplasmic reticulum. MAR01974 (EC 1.1.1.62, 1.1.1.64), encoded by HSD17B6 or HSD17B2 or HSD17B1 or HSD17B3 or HSD17B7 or HSD17B12 or AKR1C3 or HSD17B11 or HSD17B8. PMID 10049998. Closed in the default model.
- H+ + NADPH + testosterone => 5-alpha-dihydrotestosterone + NADP+ in the endoplasmic reticulum. MAR01977 (EC 1.3.1.22), encoded by SRD5A3 or SRD5A1 or SRD5A2. PMID 2339109, 1944596, 9208814, 17986282, 9536209. Closed in the default model.
- 4-androstene-3,17-dione + H+ + NADPH => 5alpha-androstane-3,17-dione + NADP+ in the endoplasmic reticulum. MAR02015 (EC 1.3.1.22), encoded by SRD5A3 or SRD5A1 or SRD5A2. Closed in the default model.
- 5alpha-androstane-3,17-dione + H+ + NADH => androsterone + NAD+ in the endoplasmic reticulum. MAR02017 (EC 1.1.1.209, 1.1.1.213, 1.1.1.50), encoded by AKR1C2 or AKR1C1 or AKR1C3 or AKR1C4.
- 5alpha-androstane-3,17-dione + H+ + NADPH => androsterone + NADP+ in the endoplasmic reticulum. MAR02019 (EC 1.1.1.209, 1.1.1.213, 1.1.1.50), encoded by AKR1C2 or AKR1C1 or AKR1C3 or AKR1C4. Closed in the default model.
- androsterone sulfate + H2O <=> androsterone + H+ + sulfate in the cytosol. MAR02020 (EC 3.1.6.2), encoded by STS. PMID 2969800.
- 5-alpha-dihydrotestosterone + H+ + sulfate <=> 5alpha-dihydrotestosterone-sulfate + H2O in the cytosol. MAR02025 (EC 3.1.6.2), encoded by STS. PMID 11886493.
- H+ + NADPH + O2 + pregnenolone => 17alpha-hydroxypregnenolone + H2O + NADP+ in the cytosol. MAR01944 (EC 1.14.99.9), encoded by CYP17A1. PMID 10406467.
- 17alpha-hydroxypregnenolone + 2 H+ + 2 NADPH + O2 => acetaldehyde + dehydroepiandrosterone + 2 H2O + 2 NADP+ in the cytosol. MAR01958 (EC 4.1.2.30), encoded by CYP17A1. PMID 10406467, 9536209.
- dehydroepiandrosterone + NAD+ => 5-androstene-3,17-dione + H+ + NADH in the cytosol. MAR01967 (EC 1.1.1.145), encoded by HSD3B1 or HSD3B2. Closed in the default model.
- 5-androstene-3,17-dione + H+ + NAD+ => 4-androstene-3,17-dione + NADH in the cytosol. MAR01970 (EC 5.3.3.1), encoded by HSD3B1 or HSD3B2. PMID 2243100, 9536209. Closed in the default model.
- 4-androstene-3,17-dione + H+ + NADPH => NADP+ + testosterone in the cytosol. MAR01973 (EC 1.1.1.62, 1.1.1.64), encoded by HSD17B6 or HSD17B2 or HSD17B1 or HSD17B3 or HSD17B7 or HSD17B12 or AKR1C3 or HSD17B11 or HSD17B8. PMID 2197970, 8547185, 8075637, 9536209, 10049998.
- H+ + NADPH + testosterone => 5-alpha-dihydrotestosterone + NADP+ in the cytosol. MAR01976 (EC 1.3.1.22), encoded by SRD5A3 or SRD5A1 or SRD5A2. PMID 2339109, 1944596, 9208814, 17986282, 9536209. Closed in the default model.
- 5-alpha-dihydrotestosterone + H+ + NADPH <=> 5alpha-androstane-3alpha,17beta-diol + NADP+ in the cytosol. MAR01978 (EC 1.1.1.50), encoded by AKR1C4. PMID 11134149, 10487690.
- 4-androstene-3,17-dione + H+ + NADPH <=> 5alpha-androstane-3,17-dione + NADP+ in the cytosol. MAR02014 (EC 1.3.1.3, 1.3.99.6), encoded by AKR1D1.
- 5alpha-androstane-3,17-dione + H+ + NADH => androsterone + NAD+ in the cytosol. MAR02016 (EC 1.1.1.209, 1.1.1.213, 1.1.1.50), encoded by AKR1C2 or AKR1C1 or AKR1C3 or AKR1C4. Closed in the default model.
- 5alpha-androstane-3,17-dione + H+ + NADPH => androsterone + NADP+ in the cytosol. MAR02018 (EC 1.1.1.209, 1.1.1.213, 1.1.1.50), encoded by AKR1C2 or AKR1C1 or AKR1C3 or AKR1C4.
- dehydroepiandrosterone + PAPS => dehydroepiandrosterone sulfate + H+ + PAP in the cytosol. MAR01969 (EC 2.8.2.4), encoded by SULT1E1. PMID 7589785, 10049998.
- 17alpha-hydroxypregnenolone + NADPH + O2 => acetate + dehydroepiandrosterone + H2O + NADP+ in the cytosol. MAR01959 (EC 1.14.99.-), encoded by CYP17A1 or BCO2. PMID 7578007, 10049998, 7578007, 10049998. Closed in the default model.
- 17alpha-hydroxypregnenolone + PAPS => 17alpha-hydroxypregnenolone sulfate + H+ + PAP in the cytosol. MAR01962 (EC 2.8.2.2), encoded by SULT2B1. PMID 1606923, 10049998.
- 17alpha-hydroxypregnenolone sulfate + H2O => 17alpha-hydroxypregnenolone + H+ + sulfate in the cytosol. MAR01963 (EC 3.1.6.2), encoded by STS. PMID 1606923, 10049998.
- 17alpha-hydroxypregnenolone + NAD+ => H+ + NADH + pregn-5-ene-3,20-dione-17-ol in the cytosol. MAR01982 (EC 1.1.1.145), encoded by HSD3B1 or HSD3B2. PMID 2243100, 2770297, 1944309, 12832414. Closed in the default model.
- pregn-5-ene-3,20-dione-17-ol => 17alpha-hydroxyprogesterone in the cytosol. MAR01983 (EC 5.3.3.1), encoded by HSD3B1 or HSD3B2. PMID 2243100. Closed in the default model.
- PAPS + pregnenolone => H+ + PAP + pregnenolone sulfate in the cytosol. MAR01952 (EC 2.8.2.2), encoded by SULT2B1.
- H2O + pregnenolone sulfate => H+ + pregnenolone + sulfate in the cytosol. MAR01953 (EC 3.1.6.2), encoded by STS. PMID 10049998, 1606923.